# Cardiolipin Biosynthesis CL(i-13:0/a-25:0/i-19:0/i-12:0) (SMP0056800, PW057721)

Organism: Homo sapiens
Category: Disease

## Reactions and transport
1. NADH + Dihydroxyacetone phosphate + Hydrogen Ion => NAD + Glycerol 3-phosphate; catalyst: Glycerol-3-phosphate dehydrogenase [NAD(+)], cytoplasmic (GPD1)
2. Isotridecanoyl-CoA + Glycerol 3-phosphate => Coenzyme A + LPA(i-13:0/0:0); catalyst: Glycerol-3-phosphate acyltransferase 1, mitochondrial (GPAM)
3. LPA(i-13:0/0:0) + Anteisopentacosanoyl-CoA => Coenzyme A + PA(i-13:0/a-25:0); catalyst: 1-acyl-sn-glycerol-3-phosphate acyltransferase epsilon (AGPAT5)
4. Cytidine triphosphate + PA(i-13:0/a-25:0) => CDP-DG(i-13:0/a-25:0) + Pyrophosphate; catalyst: Phosphatidate cytidylyltransferase 2 (CDS2); EC 2.7.7.41
5. CDP-DG(i-13:0/a-25:0) + Glycerol 3-phosphate => Cytidine monophosphate + PGP(i-13:0/a-25:0); catalyst: CDP-diacylglycerol--glycerol-3-phosphate 3-phosphatidyltransferase, mitochondrial (PGS1); EC 2.7.8.5
6. Water + PGP(i-13:0/a-25:0) => PG(i-13:0/a-25:0) + Phosphate; catalyst: Phosphatidylglycerophosphatase and protein-tyrosine phosphatase 1 (PTPMT1)
7. PG(i-13:0/a-25:0) + CDP-DG(i-19:0/i-12:0) => Cytidine monophosphate + CL(i-13:0/a-25:0/i-19:0/i-12:0); catalyst: Cardiolipin synthase (CRLS1)

## Linked pathways
Glycolysis via Dihydroxyacetone phosphate

## Proteins
Phosphatidate cytidylyltransferase 2 (CDS2, O95674); Cardiolipin synthase (CRLS1, Q9UJA2); CDP-diacylglycerol--glycerol-3-phosphate 3-phosphatidyltransferase, mitochondrial (PGS1, Q32NB8); Glycerol-3-phosphate acyltransferase 1, mitochondrial (GPAM, Q9HCL2); Glycerol-3-phosphate dehydrogenase [NAD(+)], cytoplasmic (GPD1, P21695); Phosphatidylglycerophosphatase and protein-tyrosine phosphatase 1 (PTPMT1, Q8WUK0); 1-acyl-sn-glycerol-3-phosphate acyltransferase epsilon (AGPAT5, Q9NUQ2)

## Metabolites
Anteisopentacosanoyl-CoA; CDP-DG(i-13:0/a-25:0); CDP-DG(i-19:0/i-12:0); CL(i-13:0/a-25:0/i-19:0/i-12:0); Coenzyme A; Cytidine monophosphate; Cytidine triphosphate; Dihydroxyacetone phosphate; Glycerol 3-phosphate; Hydrogen Ion; Isotridecanoyl-CoA; LPA(i-13:0/0:0); NAD; NADH; PA(i-13:0/a-25:0); PG(i-13:0/a-25:0); PGP(i-13:0/a-25:0); Phosphate; Pyrophosphate; Water

## Summary
Cardiolipin (CL) is an important component of the inner mitochondrial membrane where it constitutes about 20% of the total lipid composition. It is essential for the optimal function of numerous enzymes that are involved in mitochondrial energy metabolism. (Wikipedia) Cardiolipin biosynthesis occurs mainly in the mitochondria, but there also exists an alternative synthesis route for CDP-diacylglycerol that takes place in the endoplasmic reticulum. This second route may supplement this pathway. All membrane-localized enzymes are coloured dark green in the image. First, dihydroxyacetone phosphate (or glycerone phosphate) from glycolysis is used by the cytosolic enzyme glycerol-3-phosphate dehydrogenase [NAD(+)] to synthesize sn-glycerol 3-phosphate. Second, the mitochondrial outer membrane enzyme glycerol-3-phosphate acyltransferase esterifies an acyl-group to the sn-1 position of sn-glycerol 3-phosphate to form 1-acyl-sn-glycerol 3-phosphate (lysophosphatidic acid or LPA). Third, the enzyme 1-acyl-sn-glycerol-3-phosphate acyltransferase converts LPA into phosphatidic acid (PA or 1,2-diacyl-sn-glycerol 3-phosphate) by esterifying an acyl-group to the sn-2 position of the glycerol backbone. PA is then transferred to the inner mitochondrial membrane to continue cardiolipin synthesis. Fourth, magnesium-dependent phosphatidate cytidylyltransferase catalyzes the conversion of PA into CDP-diacylglycerol. Fifth, CDP-diacylglycerol--glycerol-3-phosphate 3-phosphatidyltransferase synthesizes phosphatidylglycerophosphate (PGP). Sixth, phosphatidylglycerophosphatase and protein-tyrosine phosphatase dephosphorylates PGP to form phosphatidylglycerol (PG). Last, cardiolipin synthase catalyzes the synthesis of cardiolipin by transferring a phosphatidyl group from a second CDP-diacylglycerol to PG. It requires a divalent metal cation cofactor. Newly synthesized cardiolipins undergo remodeling, a process carried out by the enzyme tafazzin. A mutated tafazzin gene disrupts this post-synthetic remodeling and causes Barth syndrome (BTHS), an X-linked human disease (PMID: 16973164). BTHS patients seem to lack acyl specificity and consequently, many potential cardiolipin species can exist (PMID: 16226238).

## References
PMID 16678169, PMID 21173190, PMID 22409430, PMID 18238778, PMID 16460752, PMID 24549054, PMID 7772607, PMID 14702039, PMID 17974005